One subsystem of Lactococcus lactis subsp. lactis Il1403 (ModelSEED/ProjectNotebooks), a genome-scale metabolic model of Lactococcus lactis subsp. lactis Il1403: 45 reactions and 32 genes.
The model file names no subsystems; reactions are grouped by the subsystem or pathway that their identifiers have in BiGG, VMH, KEGG or MetaCyc, so a group may be only a fragment of its pathway.

reaction | equation | compartment | EC | gene rule | PMID
Ribonucleotide reductase: ATP | trdrd + ATP -> trdox + H2O + dATP | cytosol | 1.17.4.2 | peg_281 | -
ATP:nucleoside-diphosphate phosphatransferase | dADP + ATP <-> ADP + dATP | cytosol | 2.7.4.6 | - | -
Ribonucleotide reductase: GDP | GDP + trdrd -> trdox + H2O + dGDP | cytosol | 1.17.4.1 | peg_998 or peg_997 | -
ATP:(d)GMP phosphotransferase | dGMP + ATP <-> ADP + dGDP | cytosol | 2.7.4.12, 2.7.4.8 | peg_1945 | -
ATP:nucleoside-diphosphate phosphatransferase | dGDP + ATP <-> ADP + dGTP | cytosol | 2.7.4.6 | - | -
Ribonucleotide reductase: GTP | trdrd + GTP -> trdox + H2O + dGTP | cytosol | 1.17.4.2 | peg_281 | -
Ribonucleotide reductase: ADP | trdrd + ADP -> trdox + H2O + dADP | cytosol | 1.17.4.1 | peg_998 or peg_997 | -
ATP:AMP phosphotransferase | dAMP + ATP <-> ADP + dADP | cytosol | 2.7.4.11, 2.7.4.3 | peg_2132 | -
1-(5-Phospho-D-ribosyl)-5-amino-4-imidazolecarboxylate carboxy-lyase | H+ + 5'-Phosphoribosyl-4-carboxy-5-aminoimidazole <-> CO2 + AIR | cytosol | 4.1.1.21 | peg_1553 or peg_1552 | -
ATP maintanence | ATP -> ADP + Phosphate | cytosol | 3.6.1.15, 3.6.1.3, 3.6.1.5 | - | -
ATP:carbamate phosphotransferase | NH3 + CO2 + ATP <-> Carbamoylphosphate + ADP + H+ | cytosol | 2.7.2.2 | peg_2088 or peg_2087 or peg_1740 | -
ATP:nucleoside-diphosphate phosphatransferase | GDP + ATP <-> ADP + GTP | cytosol | 2.7.4.6 | - | -
Adenosine 5'-monophosphate phosphohydrolase | H2O + AMP -> H+ + Adenosine + Phosphate | cytosol | 3.1.3.5 | peg_1126 | -
Adenosine aminohydrolase | H+ + H2O + Adenosine -> Inosine + NH3 | cytosol | 3.5.4.4 | peg_295 | -
inosine:orthophosphate ribosyltransferase | Inosine + H+ + Phosphate <-> HYXN + Ribose 1-phosphate | cytosol | 2.4.2.1, 2.4.2.15 | peg_953 | -
IMP:pyrophosphate phosphoribosyltransferase | IMP + PPi <-> PRPP + HYXN | cytosol | 2.4.2.8 | peg_1560 or peg_21 | -
GMP:pyrophosphate phosphoribosyltransferase | GMP + PPi <-> PRPP + Guanine | cytosol | 2.4.2.22, 2.4.2.7, 2.4.2.8 | peg_1560 or peg_21 | -
5-Phosphoribosylamine:pyrophosphate phosphoribosyltransferase | PRPP + L-Glutamine + H2O -> L-Glutamate + PPi + 5-Phosphoribosylamine | cytosol | 2.4.2.14 | peg_1569 | -
5-Phospho-D-ribosylamine:glycine ligase (ADP-forming) | Glycine + ATP + 5-Phosphoribosylamine <-> GAR + ADP + H+ + Phosphate | cytosol | 6.3.4.13 | peg_1554 | -
10-Formyltetrahydrofolate:5'-phosphoribosylglycinamide | GAR + 10-Formyltetrahydrofolate -> Tetrahydrofolate + H+ + N-Formyl-GAR | cytosol | 2.1.2.2 | peg_1564 | -
5'-Phosphoribosylformylglycinamide:L-glutamine amido-ligase | L-Glutamine + H2O + N-Formyl-GAR + ATP -> ADP + L-Glutamate + H+ + 5'-Phosphoribosylformylglycinamidine + Phosphate | cytosol | 6.3.5.3 | peg_1572 or peg_1571 | -
2-(Formamido)-N1-(5-phosphoribosyl)acetamidine cyclo-ligase | ATP + 5'-Phosphoribosylformylglycinamidine -> ADP + H+ + Phosphate + AIR | cytosol | 6.3.3.1 | peg_1565 | -
XMP:pyrophosphate phosphoribosyltransferase | XMP + PPi <-> PRPP + XAN | cytosol | 2.4.2.22, 2.4.2.8 | peg_1179 | -
AMP:pyrophosphate phosphoribosyltransferase | PPi + AMP <-> PRPP + Adenine | cytosol | 2.4.2.7, 2.4.2.8 | peg_648 | -
Xanthosine:orthophosphate ribosyltransferase | Xanthosine + H+ + Phosphate <-> XAN + Ribose 1-phosphate | cytosol | 2.4.2.-, 2.4.2.1 | peg_953 | -
guanosine:orthophosphate ribosyltransferase | H+ + Guanosine + Phosphate <-> Guanine + Ribose 1-phosphate | cytosol | 2.4.2.1, 2.4.2.15 | peg_953 | -
ATP:adenylylsulfate 3'-phosphotransferase | ATP + APS -> 3-phosphoadenylylsulfate + ADP | cytosol | 2.7.1.25 | - | -
1-(5-Phosphoribosyl)-5-amino-4-carboxyimidazole:L-aspartate ligase | L-Aspartate + 5'-Phosphoribosyl-4-carboxy-5-aminoimidazole + ATP <-> ADP + SAICAR + 2 H+ + Phosphate | cytosol | 6.3.2.6 | peg_1574 | -
1-(5'-Phosphoribosyl)-5-amino-4-(N-succinocarboxamide)-imidazole | SAICAR <-> Fumarate + AICAR | cytosol | 4.3.2.2 | peg_1683 | -
N6-(1,2-Dicarboxyethyl)AMP AMP-lyase | Adenylosuccinate <-> Fumarate + AMP | cytosol | 4.3.2.2 | peg_1683 | -
10-Formyltetrahydrofolate:5'-phosphoribosyl-5-amino-4- | AICAR + 10-Formyltetrahydrofolate -> FAICAR + Tetrahydrofolate | cytosol | 2.1.2.3 | peg_1559 | -
IMP 1,2-hydrolase (decyclizing) | IMP + H2O <-> FAICAR | cytosol | 2.1.2.3, 3.5.4.10 | peg_1559 | -
Inosine 5'-monophosphate phosphohydrolase | IMP + H2O -> Inosine + H+ + Phosphate | cytosol | 3.1.3.5, 3.1.3.99 | peg_1126 | -
IMP:NAD+ oxidoreductase | IMP + NAD + H2O -> XMP + H+ + NADH | cytosol | 1.1.1.205 | peg_228 | -
Xanthosine-5'-phosphate:L-glutamine amido-ligase (AMP-forming) | XMP + L-Glutamine + H2O + ATP -> GMP + L-Glutamate + H+ + PPi + AMP | cytosol | 6.3.5.2 | peg_1527 | -
NADH:guanosine-5'-phosphate oxidoreductase(deaminating) | NADPH + GMP + 2 H+ -> IMP + NH3 + NADP | cytosol | 1.6.6.8, 1.7.1.7 | peg_1178 | -
IMP:L-aspartate ligase (GDP-forming) | IMP + L-Aspartate + GTP <-> GDP + 2 H+ + Adenylosuccinate + Phosphate | cytosol | 6.3.4.4 | peg_2004 | -
Guanosine 5'-monophosphate phosphohydrolase | GMP + H2O -> H+ + Guanosine + Phosphate | cytosol | 3.1.3.5 | peg_1126 | -
ATP:(d)GMP phosphotransferase | GMP + ATP <-> GDP + ADP | cytosol | 2.7.4.8 | peg_1945 | -
Xanthosine 5'-phosphate phosphohydrolase | XMP + H2O -> Xanthosine + H+ + Phosphate | cytosol | 3.1.3.5 | peg_1126 | -
2'-Deoxyadenosine 5'-monophosphate phosphohydrolase | dAMP + H2O -> H+ + Deoxyadenosine + Phosphate | cytosol | 3.1.3.5 | peg_1126 | -
ATP:deoxyadenosine 5'-phosphotransferase | Deoxyadenosine + ATP -> ADP + dAMP | cytosol | 2.7.1.76 | peg_510 or peg_1192 | -
Deoxyadenosine aminohydrolase | H+ + H2O + Deoxyadenosine -> NH3 + Deoxyinosine | cytosol | 3.5.4.4 | peg_295 | -
ATP:deoxyguanosine 5'-phosphotransferase | Deoxyguanosine + ATP -> dGMP + ADP | cytosol | 2.7.1.113 | peg_510 or peg_1192 | -
2'-Deoxyguanosine 5'-monophosphate phosphohydrolase | dGMP + H2O -> H+ + Deoxyguanosine + Phosphate | cytosol | 3.1.3.5 | peg_1126 | -

Genes: peg_1559, peg_1126, peg_228, peg_1560, peg_21, peg_2004, peg_1178, peg_1527, peg_281, peg_998, peg_997, peg_1572, peg_1571, peg_1683, peg_1569, peg_953, peg_1179, peg_1565, peg_1553, peg_1552, peg_510, peg_1192, peg_1945, peg_295, peg_2132, peg_1554, peg_2088, peg_2087, peg_1740, peg_648, peg_1574, peg_1564

Subsystem: Purine metabolism